One subsystem of EL (cumbof/muODE), a genome-scale metabolic model of an organism or community that the file does not name: 6 reactions and 1 gene.

1. L-Glutamate 5-semialdehyde:NAD+ oxidoreductase, EC 1.2.1.88
   H2O + NAD + L-Glutamate5-semialdehyde -> 2 H+ + NADH + L-Glutamate  (cytosol)
   Genes: CP001726_1_1834

2. (S)-1-pyrroline-5-carboxylate:NAD+ oxidoreductase, EC 1.2.1.88
   2 H2O + NAD + 1-Pyrroline-5-carboxylate -> H+ + NADH + L-Glutamate  (cytosol)
   Genes: CP001726_1_1834

3. (S)-1-pyrroline-5-carboxylate:NADP+ oxidoreductase, EC 1.2.1.88
   2 H2O + NADP + 1-Pyrroline-5-carboxylate -> H+ + NADPH + L-Glutamate  (cytosol)
   Genes: CP001726_1_1834

4. L-1-Pyrroline-3-hydroxy-5-carboxylate:NAD+ oxidoreductase, EC 1.2.1.88
   2 H2O + NAD + 3-Hydroxy-L-1-pyrroline-5-carboxylate <-> H+ + NADH + 4-Hydroxy-L-glutamate  (cytosol)
   Genes: CP001726_1_1834

5. L-1-Pyrroline-3-hydroxy-5-carboxylate:NADP+ oxidoreductase, EC 1.2.1.88
   2 H2O + NADP + 3-Hydroxy-L-1-pyrroline-5-carboxylate <-> H+ + NADPH + 4-Hydroxy-L-glutamate  (cytosol)
   Genes: CP001726_1_1834

6. L-erythro-4-Hydroxyglutamate:NAD+ oxidoreductase, EC 1.2.1.88
   2 H+ + NADH + 4-Hydroxy-L-glutamate <-> H2O + NAD + L-4-Hydroxyglutamatesemialdehyde  (cytosol)
   Genes: CP001726_1_1834

Subsystem: L-arginine degradation I (arginase pathway)